OptFlux repository model iJN746: Nicotinic acid pathway
Organism: Pseudomonas putida KT2440
8 reactions and 9 genes.

1. Nicotinic acid transport via diffusion (extracellular to periplasm) (NACtex)
   Nicotinate [extracellular] ⇌ Nicotinate [periplasm]
   Genes: PP_3939

2. Nicotinic acid transport via proton symport (periplasm) (NACt1pp)
   H+ [periplasm] + Nicotinate [periplasm] ⇌ H+ [cytoplasm] + Nicotinate [cytoplasm]
   Genes: PP_3940

3. Nicotinic acid 6-Hydroxylase (NACHY)
   Nicotinate + 0.5 O2 → 6-Hydroxynicotinate  (cytoplasm)
   Genes: PP_3947 and PP_3948

4. 6-hydroxynicotinic acid monooxygenase (6HNACMO), EC 1.14.13.114
   6-Hydroxynicotinate + 2 H+ + Nicotinamide adenine dinucleotide - reduced + O2 → CO2 + 2,5-Dihydroxypyridine + H2O + Nicotinamide adenine dinucleotide  (cytoplasm)
   Genes: PP_3944

5. 2,5-dihydroxypyridine dioxygenase. (PYRDOX), EC 1.13.11.9
   2,5-Dihydroxypyridine + O2 → H+ + N-Formyl maleamic acid  (cytoplasm)
   Genes: PP_3945

6. N-Formyl maleate deformylase (NFMLDF), EC 3.5.1.106
   H2O + N-Formyl maleamic acid → Formate + H+ + Maleamate  (cytoplasm)
   Genes: PP_3943

7. Maleamic acid deamidase (MALMDA), EC 3.5.1.107
   H2O + Maleamate → H+ + Maleate + Ammonia  (cytoplasm)
   Genes: PP_3941

8. Maleate cis-trans-isomerase (MALEI), EC 5.2.1.1
   Maleate ⇌ Fumarate  (cytoplasm)
   Genes: PP_3942

Genes: PP_3944, PP_3942, PP_3941, PP_3947, PP_3948, PP_3940, PP_3939, PP_3943, PP_3945